AGORA2 Enterococcus faecalis B3119: Drug metabolism
Organism: Enterococcus faecalis B3119
6 reactions and 7 genes.

- O2 + R788 (Fostamatinib) -> CO2 + H+ + phosphate + R406 in the cytosol. Alkaline Phosphatase (Fostamatinib), encoded by 1157395.3.2885.peg.
- Chloramphenicol + H+ + NADPH <-> H2O + NADP+ + Nitrosochloramphenicol in the cytosol. Chloramphenicol Microbiota nitroreduction, encoded by 1157395.3.395.peg.
- Clonazepam + 3 H+ + 3 NADPH <-> 7-Aminoclonazepam + 2 H2O + 3 NADP+ in the cytosol. Clonazepam Microbiota nitroreduction, encoded by 1157395.3.395.peg.
- Gemcitabine + H2O + H+ -> 2,2-Difluorodeoxyuridine + Ammonium in the cytosol. Cytidine Deaminase (Gemcitabine), encoded by 1157395.3.173.peg.
- 5-Fluorocytosine + H2O + H+ -> 5-Fluorouracil + Ammonium in the cytosol. Cytosine Deaminase (5-Fluorocytosine), encoded by 1157395.3.1103.peg or 1157395.3.1104.peg or 1157395.3.371.peg or 1157395.3.383.peg.
- 3 H+ + 3 NADPH + Nitrazepam, Benzalin, Neozepam <-> 7-Amino Nitrozepam + 2 H2O + 3 NADP+ in the cytosol. Nitrazepam Microbiota nitroreduction, encoded by 1157395.3.395.peg.

Genes: 1157395.3.2885.peg, 1157395.3.395.peg, 1157395.3.173.peg, 1157395.3.1103.peg, 1157395.3.1104.peg, 1157395.3.371.peg, 1157395.3.383.peg